Cardiolipin Biosynthesis CL(10:0/14:0/14:0/20:0) (SMP0177431, PW179123)

Organism: Homo sapiens
Category: Metabolic

Summary:
Cardiolipin (CL) is an important component of the inner mitochondrial membrane where it constitutes about 20% of the total lipid composition. It is essential for the optimal function of numerous enzymes that are involved in mitochondrial energy metabolism (Wikipedia). Cardiolipin biosynthesis occurs mainly in the mitochondria, but there also exists an alternative synthesis route for CDP-diacylglycerol that takes place in the endoplasmic reticulum. This second route may supplement this pathway. All membrane-localized enzymes are coloured dark green in the image. First, dihydroxyacetone phosphate (or glycerone phosphate) from glycolysis is used by the cytosolic enzyme glycerol-3-phosphate dehydrogenase [NAD(+)] to synthesize sn-glycerol 3-phosphate. Second, the mitochondrial outer membrane enzyme glycerol-3-phosphate acyltransferase esterifies an acyl-group to the sn-1 position of sn-glycerol 3-phosphate to form 1-acyl-sn-glycerol 3-phosphate (lysophosphatidic acid or LPA). Third, the enzyme 1-acyl-sn-glycerol-3-phosphate acyltransferase converts LPA into phosphatidic acid (PA or 1,2-diacyl-sn-glycerol 3-phosphate) by esterifying an acyl-group to the sn-2 position of the glycerol backbone. PA is then transferred to the inner mitochondrial membrane to continue cardiolipin synthesis. Fourth, magnesium-dependent phosphatidate cytidylyltransferase catalyzes the conversion of PA into CDP-diacylglycerol. Fifth, CDP-diacylglycerol--glycerol-3-phosphate 3-phosphatidyltransferase synthesizes phosphatidylglycerophosphate (PGP). Sixth, phosphatidylglycerophosphatase and protein-tyrosine phosphatase dephosphorylates PGP to form phosphatidylglycerol (PG). Last, cardiolipin synthase catalyzes the synthesis of cardiolipin by transferring a phosphatidyl group from a second CDP-diacylglycerol to PG. It requires a divalent metal cation cofactor.

Reactions among these elements:
1. Dihydroxyacetone phosphate + NADH => Glycerol 3-phosphate + NAD; catalyst: Glycerol-3-phosphate dehydrogenase [NAD(+)], cytoplasmic (GPD1)
2. Decanoyl-CoA + Glycerol 3-phosphate => Coenzyme A + LysoPA(10:0/0:0); catalyst: Glycerol-3-phosphate acyltransferase (GPAM), glycerol-3-phosphate acyltransferase
3. LysoPA(10:0/0:0) + Tetradecanoyl-CoA  => Coenzyme A + PA(10:0/14:0); catalyst: 1-Acyl-sn-glycerol-3-phosphate acyltransferase epsilon

Proteins:
Glycerol-3-phosphate dehydrogenase [NAD(+)], cytoplasmic (GPD1, P21695); 1-Acyl-sn-glycerol-3-phosphate acyltransferase epsilon (AGPAT5, Q9NUQ2); Phosphatidate cytidylyltransferase 2 (CDS2, O95674); CDP-diacylglycerol--glycerol-3-phosphate 3-phosphatidyltransferase, mitochondrial (PGS1, Q32NB8); Phosphatidylglycerophosphatase and protein-tyrosine phosphatase 1 (PTPMT1, Q8WUK0); Cardiolipin synthase (CRLS1, Q9UJA2); Glycerol-3-phosphate acyltransferase

Genes in the diagram:
GPAM

Metabolites:
CDP-DG(10:0/14:0); CDP-DG(14:0/20:0); CL(10:0/14:0/14:0/20:0); Coenzyme A; Cytidine monophosphate; Cytidine triphosphate; Decanoyl-CoA; Dihydroxyacetone phosphate; Glycerol 3-phosphate; Hydrogen Ion; LysoPA(10:0/0:0); NAD; NADH; PA(10:0/14:0); PG(16:0/16:0); PGP(10:0/14:0); Phosphate; Pyrophosphate; Tetradecanoyl-CoA ; Water

References:
PMID 16678169, PMID 21173190, PMID 22409430, PMID 18238778, PMID 24549054, PMID 7772607, PMID 14702039, PMID 17974005